One subsystem of AGORA 1.03 Bacillus atrophaeus ATCC 49822-1, a genome-scale metabolic model of Bacillus atrophaeus ATCC 49822-1: 18 reactions and 23 genes.

1. aldehyde dehydrogenase (aminoacetaldehyde, nad[c])
   Aminoacetaldehyde + H2O + NAD+ <=> Glycine + 2 H+ + NADH  (cytosol)
   Genes: g.3133.peg.4301 or g.3133.peg.2259 or g.3133.peg.1006 or g.3133.peg.655

2. 2-Oxogluterate synthase
   CO2 + NADH + Succinyl-CoA => 2-Oxoglutarate + CoA + NAD+  (cytosol)
   Genes: 743710.3.peg.2105 or 743710.3.peg.2106

3. alcohol dehydrogenase (glycerol), EC 1.1.1.21, 1.1.1.72
   D-Glyceraldehyde + H+ + NADH <=> Glycerol + NAD+  (cytosol)
   Genes: g.3133.peg.3705 or g.3133.peg.2714

4. alcohol dehydrogenase (butanol), EC 1.1.1, 1.1.1.-
   butanol + NAD+ <=> Butanal + H+ + NADH  (cytosol)
   Genes: (g.3133.peg.98 or g.3133.peg.977) and unknown gene

5. Lactaldehyde Dehydrogenase, EC 1.2.1.22
   H2O + (S)-lactaldehyde + NAD+ => 2 H+ + (S)-lactate + NADH  (cytosol)
   Genes: g.3133.peg.226 and g.3133.peg.226

6. S lactate acetaldehyde lyase formate forming, irreversible
   (S)-lactate => acetaldehyde + Formate  (cytosol)
   Genes: g.3133.peg.3

7. acetaldehyde dehydrogenase (acetylating), EC 1.2.1.10
   acetaldehyde + CoA + NAD+ <=> Acetyl-CoA + H+ + NADH  (cytosol)

8. Acetyl-CoA:carbon-dioxide ligase (ADP-forming)
   Acetyl-CoA + Carboxybiotin-carboxyl-carrier protein => Holocarboxylase (biotin covalent bound to Lys residue of apoC) + Malonyl-CoA  (cytosol)
   Genes: (g.3133.peg.674 or g.3133.peg.3354) and (g.3133.peg.674 or g.3133.peg.3468)

9. phosphotransacetylase, EC 2.3.1.8
   Acetyl-CoA + phosphate <=> Acetyl phosphate + CoA  (cytosol)
   Genes: g.3133.peg.4146

10. acetate kinase, EC 2.7.2.1, 2.7.2.15
   acetate + ATP <=> Acetyl phosphate + ADP  (cytosol)
   Genes: g.3133.peg.3379

11. acylphosphatase (2), EC 3.6.1.7
   Acetyl phosphate + H2O => acetate + H+ + phosphate  (cytosol)
   Genes: g.3133.peg.3252

12. L-Lactate dehydrogenase (ubiquinone), EC 1.1.2.3
   (S)-lactate + Ubiquinone-8 => pyruvate + Ubiquinol-8  (cytosol)
   Genes: g.3133.peg.2193

13. L-Lactate dehydrogenase, reversible
   2 Ferricytochrome c + (S)-lactate <=> 2 Ferrocytochrome C + 2 H+ + pyruvate  (cytosol)
   Genes: g.3133.peg.2193

14. pyruvate oxidase
   H2O + pyruvate + Ubiquinone-8 => acetate + CO2 + Ubiquinol-8  (cytosol)
   Genes: g.3133.peg.2163

15. L-Lactate dehydrogenase (menaquinone), EC 1.1.2.3
   (S)-lactate + Menaquinone 8 => Menaquinol 8 + pyruvate  (cytosol)
   Genes: g.3133.peg.2193

16. Malic Enzyme (NADP), EC 1.1.1.40
   (S)-malate(2-) + NADP+ => CO2 + NADPH + pyruvate  (cytosol)
   Genes: g.3133.peg.3344

17. Methylglyoxal Synthase, EC 4.2.3.3
   Dihydroxyacetone phosphate => methylglyoxal + phosphate  (cytosol)
   Genes: g.3133.peg.1720

18. Lactoylglutathione Lyase, EC 4.4.1.5
   Reduced glutathione + methylglyoxal => (R)-S-lactoylglutathionate(1-)  (cytosol)
   Genes: g.3133.peg.819

Genes: g.3133.peg.4301, g.3133.peg.2259, g.3133.peg.1006, g.3133.peg.655, g.3133.peg.674, g.3133.peg.3354, g.3133.peg.3468, g.3133.peg.3379, g.3133.peg.3252, 743710.3.peg.2105, 743710.3.peg.2106, g.3133.peg.3705, g.3133.peg.2714, g.3133.peg.98, g.3133.peg.977, g.3133.peg.3, g.3133.peg.226, g.3133.peg.819, g.3133.peg.2193, g.3133.peg.3344, g.3133.peg.1720, g.3133.peg.2163, g.3133.peg.4146

Subsystem: Pyruvate metabolism